AGORA 1.03 Lactobacillus ruminis ATCC 25644: Lysine metabolism
Organism: Lactobacillus ruminis ATCC 25644
8 reactions and 6 genes.

reaction | equation | compartment | EC | gene rule | PMID
Acetyl-L,L-diaminopimelate aminotransferase | 2-Oxoglutarate + N6-Acetyl-LL-2,6-diaminoheptanedioate <=> N Acetyl L 2 amino 6 oxopimelate + L-glutamate(1-) | cytosol | - | - | -
6-Amino-2-oxohexanoate cyclation | 6-amino-2-oxohexanoic acid <=> 1-piperideine-2-carboxylate + Water | cytosol | - | - | -
N-acetyl-L,L-diaminopimelate deacetylase irreversible | Water + N6-Acetyl-LL-2,6-diaminoheptanedioate => LL-2,6-Diaminoheptanedioate + acetate | cytosol | - | 525362.3.peg.371 | -
diaminopimelate epimerase | LL-2,6-Diaminoheptanedioate <=> meso-2,6-Diaminoheptanedioate | cytosol | 5.1.1.7 | 525362.3.peg.1432 | -
diaminopimelate decarboxylase | meso-2,6-Diaminoheptanedioate + proton => carbon dioxide + L-lysinium(1+) | cytosol | 4.1.1.20 | 525362.3.peg.898 | -
dihydrodipicolinate synthase | L-Aspartate 4-semialdehyde + pyruvate => 2,3-Dihydrodipicolinate + 2 Water + proton | cytosol | - | 525362.3.peg.1466 or 525362.3.peg.270 | -
dihydrodipicolinate reductase (NADPH) | 2,3-Dihydrodipicolinate + proton + Nicotinamide adenine dinucleotide phosphate - reduced => Nicotinamide adenine dinucleotide phosphate + 2,3,4,5-Tetrahydrodipicolinate | cytosol | 1.3.1.26 | 525362.3.peg.1003 | -
L-2-Amino-6-oxopimelate conversion to 2,3,4,5-Tetrahydrodipicolinate (spontaneous) | L-2-Amino-6-oxopimelate => Water + proton + 2,3,4,5-Tetrahydrodipicolinate | cytosol | - | - | -

Genes: 525362.3.peg.371, 525362.3.peg.898, 525362.3.peg.1432, 525362.3.peg.1003, 525362.3.peg.1466, 525362.3.peg.270